lipid IVA biosynthesis (P. putida) in an organism or community that the file does not name
Subsystem of GCA_000026225.1 (dienerlab/2026_strain_course), a genome-scale metabolic model of an organism or community that the file does not name. It holds 6 reactions and 6 genes.

1. (R)-3-Hydroxytetradecanoly-[acyl-carrier-protein]:UDP-N-acetyl-glucosamine 3-O-(3-hydroxytetradecanoyl)transferase (rxn06729_c0), EC 2.3.1.129
   UDP-N-acetylglucosamine + HMA -> UDP-3-O-(beta-hydroxymyristoyl)-N-acetylglucosamine + ACP  (cytosol)
   Genes: CU928158_2_196

2. UDP-3-O-[(3R)-3-hydroxymyristoyl]-N-acetylglucosamine amidohydrolase (rxn03146_c0), EC 3.5.1.108
   H2O + UDP-3-O-(beta-hydroxymyristoyl)-N-acetylglucosamine <-> Acetate + UDP-3-O-(beta-hydroxymyristoyl)-D-glucosamine  (cytosol)
   Genes: CU928158_2_113

3. (3R)-3-hydroxymyristoyl-[acyl-carrier protein]:UDP-3-O-[(3R)-3-hydroxymyristoyl]-alpha-D-glucosamine N-acetyltransferase (rxn06723_c0), EC 2.3.1.191
   UDP-3-O-(beta-hydroxymyristoyl)-D-glucosamine + HMA -> H+ + UDP-2,3-bis(3-hydroxytetradecanoyl)glucosamine + ACP  (cytosol)
   Genes: CU928158_2_194

4. UDP-2,3-bis[(3R)-3-hydroxymyristoyl]-alpha-D-glucosamine 2,3-bis[(3R)-3-hydroxymyristoyl]-beta-D-glucosaminyl 1-phosphate phosphohydrolase (rxn03130_c0), EC 3.6.1.54
   H2O + UDP-2,3-bis(3-hydroxytetradecanoyl)glucosamine -> 2 H+ + UMP + Lipid X  (cytosol)
   Genes: CU928158_2_516

5. UDP-2,3-bis(3-hydroxytetradecanoyl)glucosamine:2,3-bis-(3-hydroxytetradecanoyl)-alpha-D-glucosaminyl-1-phosphate 2,3-bis(3-hydroxytetradecanoyl)-glucosaminyltransferase (rxn03159_c0), EC 2.4.1.182
   UDP-2,3-bis(3-hydroxytetradecanoyl)glucosamine + Lipid X <-> UDP + Lipid A disaccharide  (cytosol)
   Genes: CU928158_2_197

6. ATP:2,3,2',3'-tetrakis(3-hydroxytetradecanoyl)-D-glucosaminyl-beta-D-1,6-glucosaminyl-alpha-phosphate 4-O'-phosphotransferase (rxn03181_c0), EC 2.7.1.130
   ATP + Lipid A disaccharide -> H+ + ADP + Lipid IV(A)  (cytosol)
   Genes: CU928158_2_984

Genes: CU928158_2_516, CU928158_2_113, CU928158_2_197, CU928158_2_984, CU928158_2_194, CU928158_2_196